Chondroitin sulfate degradation in Homo sapiens
Subsystem of blankName (saracardoso/Metabolic_Models), a genome-scale metabolic model of Homo sapiens. It holds 44 reactions and 17 genes.

reaction | equation | compartment | EC | gene rule | PMID
MAR07501 | chondroitin sulfate A (GalNAc4S-GlcA) proteoglycan + H2O -> [protein]-L-serine + chondroitin sulfate A (GalNAc4S-GlcA), free chain | lysosome | - | - | -
MAR07502 | chondroitin sulfate A (GalNAc4S-GlcA), free chain + H2O -> chondroitin sulfate A (GalNAc4S-GlcA), degradation product 1 + H+ + sulfate | lysosome | 3.1.6.12 | ARSB | -
MAR07504 | chondroitin sulfate A (GalNAc4S-GlcA), degradation product 1 + H2O -> chondroitin sulfate A (GalNAc4S-GlcA), degradation product 2 + N-acetylgalactosamine | lysosome | 3.2.1.52 | HEXB or HEXD or HEXA | -
MAR07505 | chondroitin sulfate A (GalNAc4S-GlcA), degradation product 2 + H2O -> chondroitin sulfate A (GalNAc4S-GlcA), degradation product 3 + glucuronate | lysosome | 3.2.1.31 | KL or GUSB | -
MAR07506 | chondroitin sulfate A (GalNAc4S-GlcA), degradation product 3 + H2O -> chondroitin sulfate A (GalNAc4S-GlcA), degradation product 4 + H+ + sulfate | lysosome | 3.1.6.12 | ARSB | -
MAR07507 | chondroitin sulfate A (GalNAc4S-GlcA), degradation product 4 + H2O -> chondroitin sulfate A (GalNAc4S-GlcA), degradation product 5 + N-acetylgalactosamine | lysosome | 3.2.1.35, 3.2.1.52 | HEXB or HYAL2 or HYAL4 or SPAM1 or HYAL1 or HEXD or HYAL3 or HEXA | -
MAR07508 | chondroitin sulfate A (GalNAc4S-GlcA), degradation product 5 + 4 H2O -> D-xylose + 2 galactose + glucuronate + H+ + sulfate | lysosome | - | - | -
MAR07503 | chondroitin sulfate A (GalNAc4S-GlcA), free chain + 2 H2O -> chondroitin sulfate A (GalNAc4S-GlcA), degradation product 2 + H+ + N-acetylgalactosamine + sulfate | lysosome | 3.2.1.35, 3.2.1.52 | HEXB or HYAL2 or HYAL4 or SPAM1 or HYAL1 or HEXD or HYAL3 or HEXA | -
MAR07513 | chondroitin sulfate B - dermatan sulfate (IdoA2S-GalNAc4S) proteoglycan + H2O -> [protein]-L-serine + chondroitin sulfate B - dermatan sulfate (IdoA2S-GalNAc4S), free chain | lysosome | - | - | -
MAR07514 | chondroitin sulfate B - dermatan sulfate (IdoA2S-GalNAc4S), free chain + H2O -> chondroitin sulfate B - dermatan sulfate (IdoA2S-GalNAc4S), degradation product 1 + H+ + sulfate | lysosome | 3.1.6.12 | ARSB | -
MAR07516 | chondroitin sulfate B - dermatan sulfate (IdoA2S-GalNAc4S), degradation product 1 + H2O -> chondroitin sulfate B - dermatan sulfate (IdoA2S-GalNAc4S), degradation product 2 + N-acetylgalactosamine | lysosome | 3.2.1.52 | HEXB or HEXD or HEXA | -
MAR07517 | chondroitin sulfate B - dermatan sulfate (IdoA2S-GalNAc4S), degradation product 2 + H2O -> chondroitin sulfate B - dermatan sulfate (IdoA2S-GalNAc4S), degradation product 3 + H+ + sulfate | lysosome | 3.1.6.13 | IDS | -
MAR07518 | chondroitin sulfate B - dermatan sulfate (IdoA2S-GalNAc4S), degradation product 3 + H2O -> chondroitin sulfate A (GalNAc4S-GlcA), degradation product 3 + L-iduronic acid | lysosome | 3.2.1.76 | IDUA | -
MAR07515 | chondroitin sulfate B - dermatan sulfate (IdoA2S-GalNAc4S), free chain + 2 H2O -> chondroitin sulfate B - dermatan sulfate (IdoA2S-GalNAc4S), degradation product 2 + H+ + N-acetylgalactosamine + sulfate | lysosome | 3.2.1.35, 3.2.1.52 | HEXB or HYAL2 or HYAL4 or SPAM1 or HYAL1 or HEXD or HYAL3 or HEXA | -
MAR07525 | chondroitin sulfate C (GalNAc6S-GlcA) proteoglycan + H2O -> [protein]-L-serine + chondroitin sulfate C (GalNAc6S-GlcA), free chain | lysosome | - | - | -
MAR07526 | chondroitin sulfate C (GalNAc6S-GlcA), free chain + H2O -> chondroitin sulfate C (GalNAc6S-GlcA), degradation product 1 + H+ + sulfate | lysosome | 3.1.6.4, 3.2.1.18, 3.2.1.23, 3.4.16.5 | CTSA and GALNS and GLB1 and NEU1 | -
MAR07528 | chondroitin sulfate C (GalNAc6S-GlcA), degradation product 1 + H2O -> chondroitin sulfate C (GalNAc6S-GlcA), degradation product 2 + N-acetylgalactosamine | lysosome | 3.2.1.52 | HEXB or HEXD or HEXA | -
MAR07529 | chondroitin sulfate C (GalNAc6S-GlcA), degradation product 2 + H2O -> chondroitin sulfate C (GalNAc6S-GlcA), degradation product 3 + glucuronate | lysosome | 3.2.1.31 | KL or GUSB | -
MAR07530 | chondroitin sulfate C (GalNAc6S-GlcA), degradation product 3 + H2O -> chondroitin sulfate C (GalNAc6S-GlcA), degradation product 4 + H+ + sulfate | lysosome | 3.1.6.4, 3.2.1.18, 3.2.1.23, 3.4.16.5 | CTSA and GALNS and GLB1 and NEU1 | -
MAR07532 | chondroitin sulfate C (GalNAc6S-GlcA), degradation product 4 + H2O -> chondroitin sulfate C (GalNAc6S-GlcA), degradation product 5 + N-acetylgalactosamine | lysosome | 3.2.1.52 | HEXB or HEXD or HEXA | -
MAR07533 | chondroitin sulfate C (GalNAc6S-GlcA), degradation product 5 + 4 H2O -> D-xylose + 2 galactose + glucuronate + H+ + sulfate | lysosome | - | - | -
MAR07531 | chondroitin sulfate C (GalNAc6S-GlcA), degradation product 3 + 2 H2O -> chondroitin sulfate C (GalNAc6S-GlcA), degradation product 5 + H+ + N-acetylgalactosamine + sulfate | lysosome | 3.2.1.52 | HEXB or HEXD or HEXA | -
MAR07527 | chondroitin sulfate C (GalNAc6S-GlcA), free chain + 2 H2O -> chondroitin sulfate C (GalNAc6S-GlcA), degradation product 2 + H+ + N-acetylgalactosamine + sulfate | lysosome | 3.2.1.52 | HEXB or HEXD or HEXA | -
MAR07541 | chondroitin sulfate D (GlcNAc6S-GlcA2S) proteoglycan + H2O -> [protein]-L-serine + chondroitin sulfate D (GlcNAc6S-GlcA2S), free chain | lysosome | - | - | -
MAR07542 | chondroitin sulfate D (GlcNAc6S-GlcA2S), free chain + H2O -> chondroitin sulfate D (GlcNAc6S-GlcA2S), degradation product 1 + H+ + sulfate | lysosome | 3.1.6.4, 3.2.1.18, 3.2.1.23, 3.4.16.5 | CTSA and GALNS and GLB1 and NEU1 | -
MAR07544 | chondroitin sulfate D (GlcNAc6S-GlcA2S), degradation product 1 + H2O -> chondroitin sulfate D (GlcNAc6S-GlcA2S), degradation product 2 + N-acetylgalactosamine | lysosome | 3.2.1.52 | HEXB or HEXD or HEXA | -
MAR07545 | chondroitin sulfate D (GlcNAc6S-GlcA2S), degradation product 2 + H2O -> chondroitin sulfate D (GlcNAc6S-GlcA2S), degradation product 3 + H+ + sulfate | lysosome | - | - | -
MAR07546 | chondroitin sulfate D (GlcNAc6S-GlcA2S), degradation product 3 + H2O -> chondroitin sulfate D (GlcNAc6S-GlcA2S), degradation product 4 + glucuronate | lysosome | 3.2.1.31 | KL or GUSB | -
MAR07547 | chondroitin sulfate D (GlcNAc6S-GlcA2S), degradation product 4 + H2O -> chondroitin sulfate D (GlcNAc6S-GlcA2S), degradation product 5 + H+ + sulfate | lysosome | 3.1.6.4, 3.2.1.18, 3.2.1.23, 3.4.16.5 | CTSA and GALNS and GLB1 and NEU1 | -
MAR07549 | chondroitin sulfate D (GlcNAc6S-GlcA2S), degradation product 5 + H2O -> chondroitin sulfate D (GlcNAc6S-GlcA2S), degradation product 6 + N-acetylgalactosamine | lysosome | 3.2.1.52 | HEXB or HEXD or HEXA | -
MAR07550 | chondroitin sulfate D (GlcNAc6S-GlcA2S), degradation product 6 + H2O -> chondroitin sulfate C (GalNAc6S-GlcA), degradation product 5 + H+ + sulfate | lysosome | - | - | -
MAR07548 | chondroitin sulfate D (GlcNAc6S-GlcA2S), degradation product 4 + 2 H2O -> chondroitin sulfate D (GlcNAc6S-GlcA2S), degradation product 6 + H+ + N-acetylgalactosamine + sulfate | lysosome | 3.2.1.52 | HEXB or HEXD or HEXA | -
MAR07543 | chondroitin sulfate D (GlcNAc6S-GlcA2S), free chain + 2 H2O -> chondroitin sulfate D (GlcNAc6S-GlcA2S), degradation product 2 + H+ + N-acetylgalactosamine + sulfate | lysosome | 3.2.1.52 | HEXB or HEXD or HEXA | -
MAR07557 | chondroitin sulfate E (GalNAc4,6diS-GlcA) proteoglycan + H2O -> [protein]-L-serine + chondroitin sulfate E (GalNAc4,6diS-GlcA), free chain | lysosome | - | - | -
MAR07558 | chondroitin sulfate E (GalNAc4,6diS-GlcA), free chain + H2O -> chondroitin sulfate E (GalNAc4,6diS-GlcA), degradation product 1 + H+ + sulfate | lysosome | 3.1.6.12 | ARSB | -
MAR07560 | chondroitin sulfate E (GalNAc4,6diS-GlcA), degradation product 1 + H2O -> chondroitin sulfate E (GalNAc4,6diS-GlcA), degradation product 2 + H+ + sulfate | lysosome | 3.1.6.4, 3.2.1.18, 3.2.1.23, 3.4.16.5 | CTSA and GALNS and GLB1 and NEU1 | -
MAR07561 | chondroitin sulfate E (GalNAc4,6diS-GlcA), degradation product 2 + H2O -> chondroitin sulfate E (GalNAc4,6diS-GlcA), degradation product 3 + N-acetylgalactosamine | lysosome | 3.2.1.52 | HEXB or HEXD or HEXA | -
MAR07562 | chondroitin sulfate E (GalNAc4,6diS-GlcA), degradation product 3 + H2O -> chondroitin sulfate E (GalNAc4,6diS-GlcA), degradation product 4 + glucuronate | lysosome | 3.2.1.31 | KL or GUSB | -
MAR07563 | chondroitin sulfate E (GalNAc4,6diS-GlcA), degradation product 4 + 3 H2O -> chondroitin sulfate E (GalNAc4,6diS-GlcA), degradation product 7 + 2 H+ + N-acetylgalactosamine + 2 sulfate | lysosome | 3.2.1.52 | HEXB or HEXD or HEXA | -
MAR07567 | chondroitin sulfate E (GalNAc4,6diS-GlcA), degradation product 7 + 5 H2O -> D-xylose + 2 galactose + glucuronate + 2 H+ + 2 sulfate | lysosome | - | - | -
MAR07564 | chondroitin sulfate E (GalNAc4,6diS-GlcA), degradation product 4 + H2O -> chondroitin sulfate E (GalNAc4,6diS-GlcA), degradation product 5 + H+ + sulfate | lysosome | 3.1.6.12 | ARSB | -
MAR07565 | chondroitin sulfate E (GalNAc4,6diS-GlcA), degradation product 5 + H2O -> chondroitin sulfate E (GalNAc4,6diS-GlcA), degradation product 6 + H+ + sulfate | lysosome | 3.4.16.5, 3.2.1.35, 3.1.6.4, 3.2.1.23 | CTSA or HYAL2 or HYAL4 or SPAM1 or HYAL1 or GALNS or GLB1 or HYAL3 | -
MAR07566 | chondroitin sulfate E (GalNAc4,6diS-GlcA), degradation product 6 + H2O -> chondroitin sulfate E (GalNAc4,6diS-GlcA), degradation product 7 + N-acetylgalactosamine | lysosome | 3.2.1.52 | HEXB or HEXD or HEXA | -
MAR07559 | chondroitin sulfate E (GalNAc4,6diS-GlcA), free chain + 3 H2O -> chondroitin sulfate E (GalNAc4,6diS-GlcA), degradation product 3 + 2 H+ + N-acetylgalactosamine + 2 sulfate | lysosome | 3.2.1.35, 3.2.1.52 | HEXB or HYAL2 or HYAL4 or SPAM1 or HYAL1 or HEXD or HYAL3 or HEXA | -

Genes: ARSB, HEXB, HYAL2, HYAL4, SPAM1, HYAL1, HEXD, HYAL3, HEXA, KL, GUSB, IDS, IDUA, CTSA, GALNS, GLB1, NEU1